KBase model GCF_000017705.1: Glycerophospholipid metabolism
Organism: Vibrio campbellii ATCC BAA-1116
104 reactions and 20 genes.
The model file names no subsystems; reactions are grouped by the subsystem or pathway that their identifiers have in BiGG, VMH, KEGG or MetaCyc, so a group may be only a fragment of its pathway.

1. Lysophospholipase L1 (2-acylglycerophosphoethanolamine, n-C16:1) (periplasm), EC 3.1.1.5
   H2O + 1-Acyl-sn-glycero-3-phosphoethanolamine hexadec-9-enoyl ⇌ H+ + Glycerophosphoethanolamine + hexadecenoate  (cytosol)
   Genes: VIBHAR_RS01400

2. Lysophospholipase L2 (2-acylglycerophosphoethanolamine, n-C12:0), EC 3.1.1.5
   H2O + 2-Acyl-sn-glycero-3-phosphoethanolamine dodecanoyl ⇌ H+ + Glycerophosphoethanolamine + ddca  (cytosol)
   Genes: VIBHAR_RS01400

3. Lysophospholipase L1 (2-acylglycerophosphoethanolamine, n-C18:1) (periplasm), EC 3.1.1.5
   H2O + L-2-Lysophosphatidylethanolamine ⇌ H+ + Glycerophosphoethanolamine + octadecenoate  (cytosol)
   Genes: VIBHAR_RS01400

4. Lysophospholipase L2 (2-acylglycerophosphoethanolamine, n-C16:0), EC 3.1.1.5
   H2O + 2-Acyl-sn-glycero-3-phosphoethanolamine (n-C16:0) ⇌ H+ + Palmitate + Glycerophosphoethanolamine  (cytosol)
   Genes: VIBHAR_RS01400

5. Lysophospholipase L1 (2-acylglycerophosphotidate, n-C16:0) (periplasm), EC 3.1.1.5
   H2O + 1-hexadecanoyl-sn-glycerol 3-phosphate ⇌ 2 H+ + Glycerol-3-phosphate + Palmitate  (cytosol)
   Genes: VIBHAR_RS01400

6. Lysophospholipase L2 (2-acylglycerophosphotidate, n-C12:0), EC 3.1.1.5
   H2O + 2-dodecanoyl-sn-glycerol 3-phosphate ⇌ 2 H+ + Glycerol-3-phosphate + ddca  (cytosol)
   Genes: VIBHAR_RS01400

7. Lysophospholipase L1 (2-acylglycerophosphotidate, n-C12:0) (periplasm), EC 3.1.1.5
   H2O + 1-dodecanoyl-sn-glycerol 3-phosphate ⇌ H+ + Glycerol-3-phosphate + ddca  (cytosol)
   Genes: VIBHAR_RS01400

8. Lysophospholipase L2 (2-acylglycerophosphotidate, n-C18:1), EC 3.1.1.5
   H2O + 2-octadec-11-enoyl-sn-glycerol 3-phosphate ⇌ 2 H+ + Glycerol-3-phosphate + octadecenoate  (cytosol)
   Genes: VIBHAR_RS01400

9. Lysophospholipase L1 (2-acylglycerophosphotidate, n-C18:1) (periplasm), EC 3.1.1.5
   H2O + 1-octadec-11-enoyl-sn-glycerol 3-phosphate ⇌ 2 H+ + Glycerol-3-phosphate + octadecenoate  (cytosol)
   Genes: VIBHAR_RS01400

10. sn-Glycerol-3-phosphate:NADP+ 2-oxidoreductase, EC 1.1.1.94
   NADP + Glycerol-3-phosphate ⇌ NADPH + H+ + Glycerone-phosphate  (cytosol)
   Genes: VIBHAR_RS00600

11. sn-Glycerol-3-phosphate:NAD+ 2-oxidoreductase, EC 1.1.1.8, 1.1.1.94
   NAD + Glycerol-3-phosphate ⇌ NADH + H+ + Glycerone-phosphate  (cytosol)
   Genes: VIBHAR_RS00600

12. sn-Glycerol-3-phosphate:(acceptor) 2-oxidoreductase, EC 1.1.5.3, 1.1.99.5
   FAD + H+ + Glycerol-3-phosphate ⇌ Glycerone-phosphate + FADH2  (cytosol)
   Genes: VIBHAR_RS15495

13. glycerol-3-phosphate acyltransferase (C18:0), EC 2.3.1.15
   H+ + Glycerol-3-phosphate + Octadecanoyl-ACP → ACP + 1-octadecanoyl-sn-glycerol 3-phosphate  (cytosol)
   Genes: VIBHAR_RS01260 or (VIBHAR_RS13600 and VIBHAR_RS04045)

14. Lysophospholipase L1 (2-acylglycerophosphotidate, n-C18:0) (periplasm), EC 3.1.1.5
   H2O + 1-octadecanoyl-sn-glycerol 3-phosphate ⇌ H+ + Glycerol-3-phosphate + ocdca  (cytosol)
   Genes: VIBHAR_RS01400

15. Phosphatidylglycerol synthase (n-C16:0), EC 2.7.8.5
   Glycerol-3-phosphate + CDP-1,2-dihexadecanoylglycerol ⇌ CMP + Phosphatidylglycerophosphate dihexadecanoyl  (cytosol)
   Genes: VIBHAR_RS12855

16. phosphatidylglycerol phosphate phosphatase (n-C16:0), EC 3.1.3.27
   H2O + Phosphatidylglycerophosphate dihexadecanoyl → Phosphate + H+ + Phosphatidylglycerol dihexadecanoyl  (cytosol)
   Genes: VIBHAR_RS05555 or VIBHAR_RS26400

17. Phosphatidylglycerol synthase (n-C18:1), EC 2.7.8.5
   Glycerol-3-phosphate + CDP-1,2-dioctadec-11-enoylglycerol ⇌ CMP + Phosphatidylglycerophosphate dioctadec-11-enoyl  (cytosol)
   Genes: VIBHAR_RS12855

18. phosphatidylglycerol phosphate phosphatase (n-C18:1), EC 3.1.3.27
   H2O + Phosphatidylglycerophosphate dioctadec-11-enoyl → Phosphate + H+ + Phosphatidylglycerol dioctadec-11-enoyl  (cytosol)
   Genes: VIBHAR_RS05555 or VIBHAR_RS26400

19. Lysophospholipase L2 (2-acylglycerophosphotidate, n-C18:0), EC 3.1.1.5
   H2O + 2-octadecanoyl-sn-glycerol 3-phosphate ⇌ 2 H+ + Glycerol-3-phosphate + ocdca  (cytosol)
   Genes: VIBHAR_RS01400

20. Lysophospholipase L2 (2-acylglycerophosphotidate, n-C16:1), EC 3.1.1.5
   H2O + 2-hexadec-9-enoyl-sn-glycerol 3-phosphate ⇌ 2 H+ + Glycerol-3-phosphate + hexadecenoate  (cytosol)
   Genes: VIBHAR_RS01400

21. glycerol-3-phosphate acyltransferase (C12:0), EC 2.3.1.15
   Glycerol-3-phosphate + Dodecanoyl-ACP → ACP + 1-dodecanoyl-sn-glycerol 3-phosphate  (cytosol)
   Genes: VIBHAR_RS01260 or (VIBHAR_RS13600 and VIBHAR_RS04045)

22. 1-tetradecanoyl-sn-glycerol 3-phosphate O-acyltransferase (n-C12:0), EC 2.3.1.51
   H+ + Dodecanoyl-ACP + 1-dodecanoyl-sn-glycerol 3-phosphate → ACP + 1,2-didodecanoyl-sn-glycerol 3-phosphate  (cytosol)
   Genes: VIBHAR_RS06800 and VIBHAR_RS17085 and VIBHAR_RS19965

23. CDP-diacylglycerol synthetase (n-C12:0), EC 2.7.7.41
   CTP + 1,2-didodecanoyl-sn-glycerol 3-phosphate ⇌ PPi + H+ + CDP-1,2-didodecanoylglycerol  (cytosol)
   Genes: VIBHAR_RS15100

24. Phosphatidylserine syntase (n-C12:0), EC 2.7.8.8
   L-Serine + CDP-1,2-didodecanoylglycerol → CMP + 2 H+ + phosphatidylserine didodecanoyl  (cytosol)
   Genes: VIBHAR_RS01150

25. Phosphatidylserine decarboxylase (n-C12:0), EC 4.1.1.65
   2 H+ + phosphatidylserine didodecanoyl ⇌ CO2 + phosphatidylethanolamine didodecanoyl  (cytosol)
   Genes: VIBHAR_RS00555

26. Phosphatidylglycerol synthase (n-C12:0), EC 2.7.8.5
   Glycerol-3-phosphate + CDP-1,2-didodecanoylglycerol ⇌ CMP + Phosphatidylglycerophosphate didodecanoyl  (cytosol)
   Genes: VIBHAR_RS12855

27. phosphatidylglycerol phosphate phosphatase (n-C14:0), EC 3.1.3.27
   H2O + Phosphatidylglycerophosphate didodecanoyl → Phosphate + H+ + Phosphatidylglycerol didodecanoyl  (cytosol)
   Genes: VIBHAR_RS05555 or VIBHAR_RS26400

28. diacylglycerol kinase (n-C12:0), EC 2.7.1.107
   ATP + 1,2-Diacyl-sn-glycerol didodecanoyl ⇌ ADP + 1,2-didodecanoyl-sn-glycerol 3-phosphate  (cytosol)
   Genes: VIBHAR_RS19860 and VIBHAR_RS03105

29. Phosphatidylglycerol synthase (n-C18:0), EC 2.7.8.5
   Glycerol-3-phosphate + CDP-1,2-dioctadecanoylglycerol ⇌ CMP + Phosphatidylglycerophosphate dioctadecanoyl  (cytosol)
   Genes: VIBHAR_RS12855

30. phosphatidylglycerol phosphate phosphatase (n-C18:0), EC 3.1.3.27
   H2O + Phosphatidylglycerophosphate dioctadecanoyl → Phosphate + H+ + Phosphatidylglycerol dioctadecanoyl  (cytosol)
   Genes: VIBHAR_RS05555 or VIBHAR_RS26400

31. Lysophospholipase L2 (2-acylglycerophosphotidate, n-C16:0), EC 3.1.1.5
   H2O + 2-hexadecanoyl-sn-glycerol 3-phosphate ⇌ 2 H+ + Glycerol-3-phosphate + Palmitate  (cytosol)
   Genes: VIBHAR_RS01400

32. glycerol-3-phosphate acyltransferase (C14:0), EC 2.3.1.15
   Glycerol-3-phosphate + Myristoyl-ACP → ACP + 1-tetradecanoyl-sn-glycerol 3-phosphate  (cytosol)
   Genes: VIBHAR_RS01260 or (VIBHAR_RS13600 and VIBHAR_RS04045)

33. 1-tetradecanoyl-sn-glycerol 3-phosphate O-acyltransferase (n-C14:0), EC 2.3.1.51
   H+ + Myristoyl-ACP + 1-tetradecanoyl-sn-glycerol 3-phosphate → ACP + 1,2-ditetradecanoyl-sn-glycerol 3-phosphate  (cytosol)
   Genes: VIBHAR_RS06800 and VIBHAR_RS17085 and VIBHAR_RS19965

34. CDP-diacylglycerol synthetase (n-C14:0), EC 2.7.7.41
   CTP + 1,2-ditetradecanoyl-sn-glycerol 3-phosphate ⇌ PPi + H+ + CDP-1,2-ditetradecanoylglycerol  (cytosol)
   Genes: VIBHAR_RS15100

35. Phosphatidylserine syntase (n-C14:0), EC 2.7.8.8
   L-Serine + CDP-1,2-ditetradecanoylglycerol → CMP + 2 H+ + phosphatidylserine ditetradecanoyl  (cytosol)
   Genes: VIBHAR_RS01150

36. Phosphatidylserine decarboxylase (n-C14:0), EC 4.1.1.65
   2 H+ + phosphatidylserine ditetradecanoyl ⇌ CO2 + phosphatidylethanolamine ditetradecanoyl  (cytosol)
   Genes: VIBHAR_RS00555

37. Phosphatidylglycerol synthase (n-C14:0), EC 2.7.8.5
   Glycerol-3-phosphate + CDP-1,2-ditetradecanoylglycerol ⇌ CMP + Phosphatidylglycerophosphate ditetradecanoyl  (cytosol)
   Genes: VIBHAR_RS12855

38. phosphatidylglycerol phosphate phosphatase (n-C14:0), EC 3.1.3.27
   H2O + Phosphatidylglycerophosphate ditetradecanoyl → Phosphate + H+ + Phosphatidylglycerol ditetradecanoyl  (cytosol)
   Genes: VIBHAR_RS05555 or VIBHAR_RS26400

39. diacylglycerol kinase (n-C14:0), EC 2.7.1.107
   ATP + 1,2-Diacyl-sn-glycerol ditetradecanoyl ⇌ ADP + 1,2-ditetradecanoyl-sn-glycerol 3-phosphate  (cytosol)
   Genes: VIBHAR_RS19860 and VIBHAR_RS03105

40. Lysophospholipase L1 (2-acylglycerophosphotidate, n-C14:0) (periplasm), EC 3.1.1.5
   H2O + 1-tetradecanoyl-sn-glycerol 3-phosphate ⇌ H+ + Glycerol-3-phosphate + Myristic acid  (cytosol)
   Genes: VIBHAR_RS01400

41. glycerol-3-phosphate acyltransferase (C18:1), EC 2.3.1.15
   2 H+ + Glycerol-3-phosphate + Octadecenoyl-ACP → ACP + 1-octadec-11-enoyl-sn-glycerol 3-phosphate  (cytosol)
   Genes: VIBHAR_RS01260 or (VIBHAR_RS13600 and VIBHAR_RS04045)

42. 1-octadec-7-enoyl-sn-glycerol 3-phosphate O-acyltransferase (n-C18:1), EC 2.3.1.51
   H+ + Octadecenoyl-ACP + 1-octadec-11-enoyl-sn-glycerol 3-phosphate → ACP + 1,2-dioctadec-11-enoyl-sn-glycerol 3-phosphate  (cytosol)
   Genes: VIBHAR_RS06800 and VIBHAR_RS17085 and VIBHAR_RS19965

43. diacylglycerol kinase (n-C18:1), EC 2.7.1.107
   ATP + 1,2-Diacyl-sn-glycerol dioctadec-11-enoyl ⇌ ADP + 1,2-dioctadec-11-enoyl-sn-glycerol 3-phosphate  (cytosol)
   Genes: VIBHAR_RS19860 and VIBHAR_RS03105

44. CDP-diacylglycerol synthetase (n-C18:1), EC 2.7.7.41
   CTP + 1,2-dioctadec-11-enoyl-sn-glycerol 3-phosphate ⇌ PPi + H+ + CDP-1,2-dioctadec-11-enoylglycerol  (cytosol)
   Genes: VIBHAR_RS15100

45. Phosphatidylserine syntase (n-C18:1), EC 2.7.8.8
   L-Serine + CDP-1,2-dioctadec-11-enoylglycerol → CMP + 2 H+ + phosphatidylserine dioctadec-11-enoyl  (cytosol)
   Genes: VIBHAR_RS01150

46. Phosphatidylserine decarboxylase (n-C18:1), EC 4.1.1.65
   2 H+ + phosphatidylserine dioctadec-11-enoyl ⇌ CO2 + phosphatidylethanolamine dioctadec-11-enoyl  (cytosol)
   Genes: VIBHAR_RS00555

47. Phosphatidylglycerol synthase (n-C14:1), EC 2.7.8.5
   Glycerol-3-phosphate + CDP-1,2-ditetradec-7-enoylglycerol ⇌ CMP + Phosphatidylglycerophosphate ditetradec-7-enoyl  (cytosol)
   Genes: VIBHAR_RS12855

48. phosphatidylglycerol phosphate phosphatase (n-C14:1), EC 3.1.3.27
   H2O + Phosphatidylglycerophosphate ditetradec-7-enoyl → Phosphate + H+ + Phosphatidylglycerol ditetradec-7-enoyl  (cytosol)
   Genes: VIBHAR_RS05555 or VIBHAR_RS26400

49. Lysophospholipase L2 (2-acylglycerophosphotidate, n-C14:0), EC 3.1.1.5
   H2O + 2-tetradecanoyl-sn-glycerol 3-phosphate ⇌ 2 H+ + Glycerol-3-phosphate + Myristic acid  (cytosol)
   Genes: VIBHAR_RS01400

50. glycerol-3-phosphate acyltransferase (C14:1), EC 2.3.1.15
   2 H+ + Glycerol-3-phosphate + Tetradecenoyl-ACP → ACP + 1-tetradec-7-enoyl-sn-glycerol 3-phosphate  (cytosol)
   Genes: VIBHAR_RS01260 or (VIBHAR_RS13600 and VIBHAR_RS04045)

51. Lysophospholipase L1 (2-acylglycerophosphotidate, n-C14:1) (periplasm), EC 3.1.1.5
   H2O + 1-tetradec-7-enoyl-sn-glycerol 3-phosphate → 2 H+ + Glycerol-3-phosphate + tetradecenoate  (cytosol)
   Genes: VIBHAR_RS01400

52. glycerol-3-phosphate acyltransferase (C16:1), EC 2.3.1.15
   2 H+ + Glycerol-3-phosphate + Hexadecenoyl-ACP → ACP + 1-hexadec-9-enoyl-sn-glycerol 3-phosphate  (cytosol)
   Genes: VIBHAR_RS01260 or (VIBHAR_RS13600 and VIBHAR_RS04045)

53. 1-hexadec-7-enoyl-sn-glycerol 3-phosphate O-acyltransferase (n-C16:1), EC 2.3.1.51
   H+ + Hexadecenoyl-ACP + 1-hexadec-9-enoyl-sn-glycerol 3-phosphate → ACP + 1,2-dihexadec-9-enoyl-sn-glycerol 3-phosphate  (cytosol)
   Genes: VIBHAR_RS06800 and VIBHAR_RS17085 and VIBHAR_RS19965

54. CDP-diacylglycerol synthetase (n-C16:1), EC 2.7.7.41
   CTP + 1,2-dihexadec-9-enoyl-sn-glycerol 3-phosphate ⇌ PPi + H+ + CDP-1,2-dihexadec-9-enoylglycerol  (cytosol)
   Genes: VIBHAR_RS15100

55. Phosphatidylserine syntase (n-C16:1), EC 2.7.8.8
   L-Serine + CDP-1,2-dihexadec-9-enoylglycerol → CMP + 2 H+ + phosphatidylserine dihexadec-9-enoyl  (cytosol)
   Genes: VIBHAR_RS01150

56. Phosphatidylserine decarboxylase (n-C16:1), EC 4.1.1.65
   2 H+ + phosphatidylserine dihexadec-9-enoyl ⇌ CO2 + phosphatidylethanolamine dihexadec-9enoyl  (cytosol)
   Genes: VIBHAR_RS00555

57. Phosphatidylglycerol synthase (n-C16:1), EC 2.7.8.5
   Glycerol-3-phosphate + CDP-1,2-dihexadec-9-enoylglycerol ⇌ CMP + Phosphatidylglycerophosphate dihexadec-9-enoyl  (cytosol)
   Genes: VIBHAR_RS12855

58. phosphatidylglycerol phosphate phosphatase (n-C16:1), EC 3.1.3.27
   H2O + Phosphatidylglycerophosphate dihexadec-9-enoyl → Phosphate + H+ + Phosphatidylglycerol dihexadec-9-enoyl  (cytosol)
   Genes: VIBHAR_RS05555 or VIBHAR_RS26400

59. diacylglycerol kinase (n-C16:1), EC 2.7.1.107
   ATP + 1,2-Diacyl-sn-glycerol dihexadec-9-enoyl ⇌ ADP + 1,2-dihexadec-9-enoyl-sn-glycerol 3-phosphate  (cytosol)
   Genes: VIBHAR_RS19860 and VIBHAR_RS03105

60. Lysophospholipase L1 (2-acylglycerophosphotidate, n-C16:1) (periplasm), EC 3.1.1.5
   H2O + 1-hexadec-9-enoyl-sn-glycerol 3-phosphate ⇌ 2 H+ + Glycerol-3-phosphate + hexadecenoate  (cytosol)
   Genes: VIBHAR_RS01400

61. glycerol-3-phosphate acyltransferase (C16:0), EC 2.3.1.15
   2 H+ + Glycerol-3-phosphate + Palmitoyl-ACP → ACP + 1-hexadecanoyl-sn-glycerol 3-phosphate  (cytosol)
   Genes: VIBHAR_RS01260 or (VIBHAR_RS13600 and VIBHAR_RS04045)

62. 1-hexadecanoyl-sn-glycerol 3-phosphate O-acyltransferase (n-C16:0), EC 2.3.1.51
   H+ + Palmitoyl-ACP + 1-hexadecanoyl-sn-glycerol 3-phosphate → ACP + 1,2-dihexadecanoyl-sn-glycerol 3-phosphate  (cytosol)
   Genes: VIBHAR_RS06800 and VIBHAR_RS17085 and VIBHAR_RS19965

63. diacylglycerol kinase (n-C16:0), EC 2.7.1.107
   ATP + 1,2-Diacyl-sn-glycerol dihexadecanoyl ⇌ ADP + 1,2-dihexadecanoyl-sn-glycerol 3-phosphate  (cytosol)
   Genes: VIBHAR_RS19860 and VIBHAR_RS03105

64. CDP-diacylglycerol synthetase (n-C16:0), EC 2.7.7.41
   CTP + 1,2-dihexadecanoyl-sn-glycerol 3-phosphate ⇌ PPi + H+ + CDP-1,2-dihexadecanoylglycerol  (cytosol)
   Genes: VIBHAR_RS15100

65. Phosphatidylserine syntase (n-C16:0), EC 2.7.8.8
   L-Serine + CDP-1,2-dihexadecanoylglycerol → CMP + 2 H+ + phosphatidylserine dihexadecanoyl  (cytosol)
   Genes: VIBHAR_RS01150

66. Phosphatidylserine decarboxylase (n-C16:0), EC 4.1.1.65
   2 H+ + phosphatidylserine dihexadecanoyl ⇌ CO2 + phosphatidylethanolamine dihexadecanoyl  (cytosol)
   Genes: VIBHAR_RS00555

67. Lysophospholipase L1 (2-acylglycerophosphoglycerol, n-C16:1) (periplasm), EC 3.1.1.5
   H2O + 1-Acyl-sn-glycero-3-phosphoglycerol hexadec-9-enoyl ⇌ H+ + Glycerophosphoglycerol + hexadecenoate  (cytosol)
   Genes: VIBHAR_RS01400

68. Glycerophosphodiester phosphodiesterase (Glycerophosphoglycerol), EC 3.1.4.46
   H2O + Glycerophosphoglycerol → H+ + Glycerol-3-phosphate + Glycerol  (cytosol)
   Genes: VIBHAR_RS26080 and VIBHAR_RS24550 and VIBHAR_RS15470

69. Lysophospholipase L2 (2-acylglycerophosphoglycerol, n-C12:0), EC 3.1.1.5
   H2O + 2-Acyl-sn-glycero-3-phosphoglycerol dodecanoyl ⇌ H+ + ddca + Glycerophosphoglycerol  (cytosol)
   Genes: VIBHAR_RS01400

70. Lysophospholipase L1 (2-acylglycerophosphoethanolamine, n-C12:0) (periplasm), EC 3.1.1.5
   H2O + 1-Acyl-sn-glycero-3-phosphoethanolamine dodecanoyl ⇌ H+ + Glycerophosphoethanolamine + ddca  (cytosol)
   Genes: VIBHAR_RS01400

71. Lysophospholipase L2 (2-acylglycerophosphoethanolamine, n-C18:1), EC 3.1.1.5
   H2O + 2-Acyl-sn-glycero-3-phosphoethanolamine octadec-11-enoyl ⇌ H+ + Glycerophosphoethanolamine + octadecenoate  (cytosol)
   Genes: VIBHAR_RS01400

72. Lysophospholipase L2 (2-acylglycerophosphoethanolamine, n-C14:0), EC 3.1.1.5
   H2O + 2-Acyl-sn-glycero-3-phosphoethanolamine tetradecanoyl ⇌ H+ + Glycerophosphoethanolamine + Myristic acid  (cytosol)
   Genes: VIBHAR_RS01400

73. Lysophospholipase L2 (2-acylglycerophosphoethanolamine, n-C18:0), EC 3.1.1.5
   H2O + 2-Acyl-sn-glycero-3-phosphoethanolamine (n-C18:0) ⇌ H+ + Glycerophosphoethanolamine + ocdca  (cytosol)
   Genes: VIBHAR_RS01400

74. Lysophospholipase L1 (2-acylglycerophosphoethanolamine, n-C14:0) (periplasm), EC 3.1.1.5
   H2O + 1-Acyl-sn-glycero-3-phosphoethanolamine tetradecanoyl ⇌ H+ + Glycerophosphoethanolamine + Myristic acid  (cytosol)
   Genes: VIBHAR_RS01400

75. sn-Glycero-3-phosphoethanolamine glycerophosphohydrolase, EC 3.1.4.2, 3.1.4.46
   H2O + Glycerophosphoethanolamine → H+ + Glycerol-3-phosphate + Aminoethanol  (cytosol)
   Genes: VIBHAR_RS26080 and VIBHAR_RS24550 and VIBHAR_RS15470

76. Lysophospholipase L1 (2-acylglycerophosphoethanolamine, n-C16:0) (periplasm), EC 3.1.1.5
   H2O + 1-Acyl-sn-glycero-3-phosphoethanolamine hexadecanoyl ⇌ H+ + Palmitate + Glycerophosphoethanolamine  (cytosol)
   Genes: VIBHAR_RS01400

77. Lysophospholipase L1 (2-acylglycerophosphoglycerol, n-C16:0) (periplasm), EC 3.1.1.5
   H2O + 1-Acyl-sn-glycero-3-phosphoglycerol hexadecanoyl ⇌ H+ + Palmitate + Glycerophosphoglycerol  (cytosol)
   Genes: VIBHAR_RS01400

78. Lysophospholipase L2 (2-acylglycerophosphoglycerol, n-C16:0), EC 3.1.1.5
   H2O + 2-Acyl-sn-glycero-3-phosphoglycerol hexadecanoyl ⇌ H+ + Palmitate + Glycerophosphoglycerol  (cytosol)
   Genes: VIBHAR_RS01400

79. Lysophospholipase L1 (2-acylglycerophosphoglycerol, n-C18:0) (periplasm), EC 3.1.1.5
   H2O + 1-Acyl-sn-glycero-3-phosphoglycerol octadecanoyl ⇌ H+ + ocdca + Glycerophosphoglycerol  (cytosol)
   Genes: VIBHAR_RS01400

80. Lysophospholipase L2 (2-acylglycerophosphoglycerol, n-C18:0), EC 3.1.1.5
   H2O + 2-Acyl-sn-glycero-3-phosphoglycerol octadecanoyl ⇌ H+ + ocdca + Glycerophosphoglycerol  (cytosol)
   Genes: VIBHAR_RS01400

81. Lysophospholipase L1 (2-acylglycerophosphoglycerol, n-C14:1) (periplasm), EC 3.1.1.5
   H2O + 1-Acyl-sn-glycero-3-phosphoglycerol tetradec-7-enoyl ⇌ H+ + Glycerophosphoglycerol + tetradecenoate  (cytosol)
   Genes: VIBHAR_RS01400

82. Lysophospholipase L2 (2-acylglycerophosphoglycerol, n-C14:0), EC 3.1.1.5
   H2O + 2-Acyl-sn-glycero-3-phosphoglycerol tetradecanoyl ⇌ H+ + Glycerophosphoglycerol + Myristic acid  (cytosol)
   Genes: VIBHAR_RS01400

83. Lysophospholipase L2 (2-acylglycerophosphoglycerol, n-C18:1), EC 3.1.1.5
   H2O + 2-Acyl-sn-glycero-3-phosphoglycerol octadec-11-enoyl ⇌ H+ + Glycerophosphoglycerol + octadecenoate  (cytosol)
   Genes: VIBHAR_RS01400

84. Lysophospholipase L1 (2-acylglycerophosphoglycerol, n-C12:0) (periplasm), EC 3.1.1.5
   H2O + 1-Acyl-sn-glycero-3-phosphoglycerol dodecanoyl ⇌ H+ + ddca + Glycerophosphoglycerol  (cytosol)
   Genes: VIBHAR_RS01400

85. Lysophospholipase L1 (2-acylglycerophosphoglycerol, n-C14:0) (periplasm), EC 3.1.1.5
   H2O + 1-Acyl-sn-glycero-3-phosphoglycerol tetradecanoyl ⇌ H+ + Glycerophosphoglycerol + Myristic acid  (cytosol)
   Genes: VIBHAR_RS01400

86. Lysophospholipase L1 (2-acylglycerophosphoglycerol, n-C18:1) (periplasm), EC 3.1.1.5
   H2O + 1-Acyl-sn-glycero-3-phosphoglycerol octadec-11-enoyl ⇌ H+ + Glycerophosphoglycerol + octadecenoate  (cytosol)
   Genes: VIBHAR_RS01400

87. Lysophospholipase L2 (2-acylglycerophosphoglycerol, n-C16:1), EC 3.1.1.5
   H2O + 2-Acyl-sn-glycero-3-phosphoglycerol hexadec-9-enoyl ⇌ H+ + Glycerophosphoglycerol + hexadecenoate  (cytosol)
   Genes: VIBHAR_RS01400

88. Lysophospholipase L2 (2-acylglycerophosphoethanolamine, n-C16:1), EC 3.1.1.5
   H2O + 2-Acyl-sn-glycero-3-phosphoethanolamine hexadec-9-enoyl ⇌ H+ + Glycerophosphoethanolamine + hexadecenoate  (cytosol)
   Genes: VIBHAR_RS01400

89. Lysophospholipase L1 (2-acylglycerophosphoethanolamine, n-C14:1) (periplasm), EC 3.1.1.5
   H2O + 1-Acyl-sn-glycero-3-phosphoethanolamine tetradec-7-enoyl ⇌ H+ + Glycerophosphoethanolamine + tetradecenoate  (cytosol)
   Genes: VIBHAR_RS01400

90. 1-tetradec-7-enoyl-sn-glycerol 3-phosphate O-acyltransferase (n-C14:1), EC 2.3.1.51
   H+ + Tetradecenoyl-ACP + 1-tetradec-7-enoyl-sn-glycerol 3-phosphate → ACP + 1,2-ditetradec-7-enoyl-sn-glycerol 3-phosphate  (cytosol)
   Genes: VIBHAR_RS06800 and VIBHAR_RS17085 and VIBHAR_RS19965

91. diacylglycerol kinase (n-C14:1), EC 2.7.1.107
   ATP + 1,2-Diacyl-sn-glycerol ditetradec-7-enoyl ⇌ ADP + 1,2-ditetradec-7-enoyl-sn-glycerol 3-phosphate  (cytosol)
   Genes: VIBHAR_RS19860 and VIBHAR_RS03105

92. CDP-diacylglycerol synthetase (n-C14:1), EC 2.7.7.41
   CTP + 1,2-ditetradec-7-enoyl-sn-glycerol 3-phosphate ⇌ PPi + H+ + CDP-1,2-ditetradec-7-enoylglycerol  (cytosol)
   Genes: VIBHAR_RS15100

93. Phosphatidylserine syntase (n-C14:1), EC 2.7.8.8
   L-Serine + CDP-1,2-ditetradec-7-enoylglycerol → CMP + 2 H+ + phosphatidylserine ditetradec-7-enoyl  (cytosol)
   Genes: VIBHAR_RS01150

94. Phosphatidylserine decarboxylase (n-C14:1), EC 4.1.1.65
   2 H+ + phosphatidylserine ditetradec-7-enoyl ⇌ CO2 + phosphatidylethanolamine ditetradec-7-enoyl  (cytosol)
   Genes: VIBHAR_RS00555

95. 1-octadecanoyl-sn-glycerol 3-phosphate O-acyltransferase (n-C18:0), EC 2.3.1.51
   2 H+ + Octadecanoyl-ACP + 1-octadecanoyl-sn-glycerol 3-phosphate → ACP + 1,2-dioctadecanoyl-sn-glycerol 3-phosphate  (cytosol)
   Genes: VIBHAR_RS06800 and VIBHAR_RS17085 and VIBHAR_RS19965

96. CDP-diacylglycerol synthetase (n-C18:0), EC 2.7.7.41
   CTP + 1,2-dioctadecanoyl-sn-glycerol 3-phosphate ⇌ PPi + H+ + CDP-1,2-dioctadecanoylglycerol  (cytosol)
   Genes: VIBHAR_RS15100

97. Phosphatidylserine syntase (n-C18:0), EC 2.7.8.8
   L-Serine + CDP-1,2-dioctadecanoylglycerol → CMP + 2 H+ + phosphatidylserine dioctadecanoyl  (cytosol)
   Genes: VIBHAR_RS01150

98. Phosphatidylserine decarboxylase (n-C18:0), EC 4.1.1.65
   2 H+ + phosphatidylserine dioctadecanoyl ⇌ CO2 + phosphatidylethanolamine dioctadecanoyl  (cytosol)
   Genes: VIBHAR_RS00555

99. diacylglycerol kinase (n-C18:0), EC 2.7.1.107
   ATP + 1,2-Diacyl-sn-glycerol dioctadecanoyl ⇌ ADP + 1,2-dioctadecanoyl-sn-glycerol 3-phosphate  (cytosol)
   Genes: VIBHAR_RS19860 and VIBHAR_RS03105

100. sn-Glycero-3-phosphocholine glycerophosphohydrolase, EC 3.1.4.2, 3.1.4.46
   H2O + Glycerophosphocholine → H+ + Glycerol-3-phosphate + Choline  (cytosol)
   Genes: VIBHAR_RS26080 and VIBHAR_RS24550 and VIBHAR_RS15470

101. Lysophospholipase L2 (2-acylglycerophosphoglycerol, n-C14:1), EC 3.1.1.5
   H2O + 2-Acyl-sn-glycero-3-phosphoglycerol tetradec-7-enoyl → H+ + Glycerophosphoglycerol + tetradecenoate  (cytosol)
   Genes: VIBHAR_RS01400

102. Lysophospholipase L2 (2-acylglycerophosphoethanolamine, n-C14:1), EC 3.1.1.5
   H2O + 2-Acyl-sn-glycero-3-phosphoethanolamine tetradec-7-enoyl → H+ + Glycerophosphoethanolamine + tetradecenoate  (cytosol)
   Genes: VIBHAR_RS01400

103. Lysophospholipase L1 (2-acylglycerophosphoethanolamine, n-C18:0) (periplasm), EC 3.1.1.5
   H2O + H+ + L-2-Lysophosphatidylethanolamine → Glycerophosphoethanolamine + ocdca  (cytosol)
   Genes: VIBHAR_RS01400

104. Lysophospholipase L2 (2-acylglycerophosphotidate, n-C14:1), EC 3.1.1.5
   H2O + 2-tetradec-7-enoyl-sn-glycerol 3-phosphate → 2 H+ + Glycerol-3-phosphate + tetradecenoate  (cytosol)
   Genes: VIBHAR_RS01400

Genes: VIBHAR_RS01400, VIBHAR_RS06800, VIBHAR_RS17085, VIBHAR_RS19965, VIBHAR_RS19860, VIBHAR_RS03105, VIBHAR_RS15100, VIBHAR_RS01150, VIBHAR_RS26080, VIBHAR_RS24550, VIBHAR_RS15470, VIBHAR_RS00555, VIBHAR_RS05555, VIBHAR_RS26400, VIBHAR_RS00600, VIBHAR_RS01260, VIBHAR_RS13600, VIBHAR_RS04045, VIBHAR_RS12855, VIBHAR_RS15495